A KEGG organism pathway
Organism: Acinetobacter baumannii MDR-ZJ06 (Prokaryotes > Bacteria > other Gammaproteobacteria > Acinetobacter)
The steps and any description are KEGG's general ones. This genome's genes are matched to them by orthology.

Reaction sequence 1
(1) Pyruvate => (S)-2-Acetolactate. (S)-2-Acetolactate + CO2 <=> 2 Pyruvate (R00226, EC 2.2.1.6). Catalysed by acetolactate synthase I/II/III large subunit: ABZJ_00582, ABZJ_01059; acetolactate synthase I/III small subunit: ilvN (ABZJ_00583).
(2) (S)-2-Acetolactate <=> 3-Hydroxy-3-methyl-2-oxobutanoic acid (R05071, EC 1.1.1.86). Catalysed by ketol-acid reductoisomerase: ilvC (ABZJ_00584).
(3) 3-Hydroxy-3-methyl-2-oxobutanoic acid <=> (R)-2,3-Dihydroxy-3-methylbutanoate. (R)-2,3-Dihydroxy-3-methylbutanoate + NADP+ <=> 3-Hydroxy-3-methyl-2-oxobutanoic acid + NADPH + H+ (R04440, EC 1.1.1.86). Catalysed by ketol-acid reductoisomerase: ilvC.
Alternative to steps 2-3: (S)-2-Acetolactate => (R)-2,3-Dihydroxy-3-methylbutanoate. (R)-2,3-Dihydroxy-3-methylbutanoate + NADP+ <=> (S)-2-Acetolactate + NADPH + H+ (R04439, EC 1.1.1.86). Catalysed by ketol-acid reductoisomerase: ilvC.
(4) (R)-2,3-Dihydroxy-3-methylbutanoate => 3-Methyl-2-oxobutanoic acid. (R)-2,3-Dihydroxy-3-methylbutanoate <=> 3-Methyl-2-oxobutanoic acid + H2O (R04441, EC 4.2.1.9). Catalysed by dihydroxy-acid dehydratase: ABZJ_03845.
(5) 3-Methyl-2-oxobutanoic acid => L-Valine. L-Valine + 2-Oxoglutarate <=> 3-Methyl-2-oxobutanoic acid + L-Glutamate (R01214, EC 2.6.1.42). Catalysed by branched-chain amino acid aminotransferase: ABZJ_03339.
(6) New starting compound: 2-Oxobutanoate => (S)-2-Aceto-2-hydroxybutanoate. Pyruvate + 2-Oxobutanoate <=> (S)-2-Aceto-2-hydroxybutanoate + CO2 (R08648, EC 2.2.1.6). Catalysed by acetolactate synthase I/II/III large subunit: ABZJ_00582, ABZJ_01059; acetolactate synthase I/III small subunit: ilvN.
(7) (S)-2-Aceto-2-hydroxybutanoate <=> (R)-3-Hydroxy-3-methyl-2-oxopentanoate (R05069, EC 1.1.1.86). Catalysed by ketol-acid reductoisomerase: ilvC.
(8) (R)-3-Hydroxy-3-methyl-2-oxopentanoate <=> (R)-2,3-Dihydroxy-3-methylpentanoate. (R)-2,3-Dihydroxy-3-methylpentanoate + NADP+ <=> (R)-3-Hydroxy-3-methyl-2-oxopentanoate + NADPH + H+ (R05068, EC 1.1.1.86). Catalysed by ketol-acid reductoisomerase: ilvC.
(9) (R)-2,3-Dihydroxy-3-methylpentanoate => (S)-3-Methyl-2-oxopentanoic acid. (R)-2,3-Dihydroxy-3-methylpentanoate <=> (S)-3-Methyl-2-oxopentanoic acid + H2O (R05070, EC 4.2.1.9). Catalysed by dihydroxy-acid dehydratase: ABZJ_03845.
(10) (S)-3-Methyl-2-oxopentanoic acid => L-Isoleucine. L-Isoleucine + 2-Oxoglutarate <=> (S)-3-Methyl-2-oxopentanoic acid + L-Glutamate (R02199, EC 2.6.1.42). Catalysed by branched-chain amino acid aminotransferase: ABZJ_03339.

Reaction sequence 2
(1) 3-Methyl-2-oxobutanoic acid + Acetyl-CoA => alpha-Isopropylmalate. alpha-Isopropylmalate + CoA <=> Acetyl-CoA + 3-Methyl-2-oxobutanoic acid + H2O (R01213, EC 2.3.3.13). Catalysed by 2-isopropylmalate synthase: leuA (ABZJ_00514).
(2) alpha-Isopropylmalate <=> (2R,3S)-3-Isopropylmalate. alpha-Isopropylmalate <=> 2-Isopropylmaleate + H2O (R03968, EC 4.2.1.33). Catalysed by 3-isopropylmalate/(R)-2-methylmalate dehydratase large subunit: leuC (ABZJ_00456); 3-isopropylmalate/(R)-2-methylmalate dehydratase small subunit: leuD (ABZJ_00457). Then: (2R,3S)-3-Isopropylmalate <=> 2-Isopropylmaleate + H2O (R04001, EC 4.2.1.33). Catalysed by 3-isopropylmalate/(R)-2-methylmalate dehydratase large subunit: leuC; 3-isopropylmalate/(R)-2-methylmalate dehydratase small subunit: leuD.
(3) (2R,3S)-3-Isopropylmalate => 4-Methyl-2-oxopentanoate. (2R,3S)-3-Isopropylmalate + NAD+ <=> (2S)-2-Isopropyl-3-oxosuccinate + NADH + H+ (R04426, EC 1.1.1.85). Catalysed by 3-isopropylmalate dehydrogenase: leuB (ABZJ_00459). Then: 4-Methyl-2-oxopentanoate + CO2 <=> (2S)-2-Isopropyl-3-oxosuccinate (R01652). Non-enzymatic.

Reaction sequence 3 (genes listed for only part of it)
(1) Pyruvate => (R)-2-Methylmalate. Reaction R07399. No gene is listed for this step.
(2) (R)-2-Methylmalate => 2-Methylmaleate. (R)-2-Methylmalate <=> 2-Methylmaleate + H2O (R03896, EC 4.2.1.35). Catalysed by 3-isopropylmalate/(R)-2-methylmalate dehydratase large subunit: leuC; 3-isopropylmalate/(R)-2-methylmalate dehydratase small subunit: leuD.
(3) 2-Methylmaleate => D-erythro-3-Methylmalate. 2-Methylmaleate + H2O <=> D-erythro-3-Methylmalate (R03898, EC 4.2.1.35). Catalysed by 3-isopropylmalate/(R)-2-methylmalate dehydratase large subunit: leuC; 3-isopropylmalate/(R)-2-methylmalate dehydratase small subunit: leuD.
(4) D-erythro-3-Methylmalate => 2-Oxobutanoate. 2-Oxobutanoate + CO2 + NADH + H+ <=> D-erythro-3-Methylmalate + NAD+ (R00994, EC 1.1.1.85). Catalysed by 3-isopropylmalate dehydrogenase: leuB.

Further reactions
L-Threonine => 2-Oxobutanoate. L-Threonine <=> 2-Oxobutanoate + Ammonia (R00996, EC 4.3.1.19). Catalysed by threonine dehydratase: ABZJ_03225, ilvA (ABZJ_02209).
3-Methyl-2-oxobutanoic acid <=> L-Valine. L-Valine + Pyruvate <=> 3-Methyl-2-oxobutanoic acid + L-Alanine (R01215, EC 2.6.1.66). Catalysed by alanine-synthesizing transaminase: ABZJ_01667.
L-Leucine <=> 4-Methyl-2-oxopentanoate. L-Leucine + 2-Oxoglutarate <=> 4-Methyl-2-oxopentanoate + L-Glutamate (R01090, EC 2.6.1.42). Catalysed by branched-chain amino acid aminotransferase: ABZJ_03339.

This pathway is Valine, leucine and isoleucine biosynthesis - Acinetobacter baumannii MDR-ZJ06.
KEGG pathway abz00290
Class: Metabolism > Amino acid metabolism

Modules complete in this genome
Valine/isoleucine biosynthesis, pyruvate => valine / 2-oxobutanoate => isoleucine (M00019)
Isoleucine biosynthesis, threonine => 2-oxobutanoate => isoleucine (M00570)
Leucine biosynthesis, 2-oxoisovalerate => 2-oxoisocaproate (M00432)
